Model Exported from COBRA Toolbox (hongzhonglu/yeast_GEM_multi_omics_analysis): Glycerophospholipid metabolism (part 2 of 2)
Organism: Saccharomyces cerevisiae S288C
183 reactions and 25 genes.

reaction | equation | compartment | EC | gene rule | PMID
r_3102: PG phospholipase C (1-16:0, 2-18:1), mitochondrial membrane | H2O + phosphatidylglycerol (1-16:0, 2-18:1) → 2 H+ + glycerol 3-phosphate + diglyceride (1-16:0, 2-18:1) | cytoplasm | - | PGC1 [YPL206C] | -
r_2547: PGP phosphatase (1-16:1, 2-18:1), mitochondrial membrane | 3-(3-sn-phosphatidyl)-sn-glycerol 1-phosphate (1-16:1, 2-18:1) + H2O → 2 H+ + phosphate + phosphatidylglycerol (1-16:1, 2-18:1) | cytoplasm | - | GEP4 [YHR100C] | -
r_3103: PG phospholipase C (1-16:1, 2-18:1), mitochondrial membrane | H2O + phosphatidylglycerol (1-16:1, 2-18:1) → 2 H+ + glycerol 3-phosphate + diglyceride (1-16:1, 2-18:1) | cytoplasm | - | PGC1 [YPL206C] | -
r_2584: CL (1-16:0, 2-16:1, 3-16:0, 4-16:1) phospholipase (1-position), mitochondrial membrane | H2O + cardiolipin (1-16:0, 2-16:1, 3-16:0, 4-16:1) → H+ + monolysocardiolipin (2-16:1, 3-16:0, 4-16:1) + palmitate | cytoplasm | - | CLD1 [YGR110W] | -
r_2585: CL (1-16:0, 2-16:1, 3-16:1, 4-16:1) phospholipase (1-position), mitochondrial membrane | H2O + cardiolipin (1-16:0, 2-16:1, 3-16:1, 4-16:1) → H+ + palmitate + monolysocardiolipin (2-16:1, 3-16:1, 4-16:1) | cytoplasm | - | CLD1 [YGR110W] | -
r_2629: MLCL (2-16:1, 3-16:1, 4-16:1):PC (1-16:1, 2-16:1) acyltransferase, mitochondrial membrane | monolysocardiolipin (2-16:1, 3-16:1, 4-16:1) + phosphatidylcholine (1-16:1, 2-16:1) ⇌ cardiolipin (1-16:1, 2-16:1, 3-16:1, 4-16:1) + 1-acylglycerophosphocholine (16:1) | cytoplasm | - | TAZ1 [YPR140W] | -
r_2735: MLCL (1-16:1, 2-16:1, 4-16:1):PC (1-18:1, 2-16:1) acyltransferase, mitochondrial membrane | monolysocardiolipin (1-16:1, 2-16:1, 4-16:1) + phosphatidylcholine (1-18:1, 2-16:1) ⇌ cardiolipin (1-16:1, 2-16:1, 3-16:1, 4-16:1) + 1-acylglycerophosphocholine (18:1) | cytoplasm | - | TAZ1 [YPR140W] | -
r_2647: MLCL (2-16:1, 3-18:1, 4-16:1):PC (1-18:1, 2-16:1) acyltransferase, mitochondrial membrane | monolysocardiolipin (2-16:1, 3-18:1, 4-16:1) + phosphatidylcholine (1-18:1, 2-16:1) ⇌ cardiolipin (1-16:1, 2-16:1, 3-18:1, 4-16:1) + 1-acylglycerophosphocholine (18:1) | cytoplasm | - | TAZ1 [YPR140W] | -
r_2818: lysoPC acyltransferase (1-18:1, 2-16:1), mitochondrial membrane | 1-acylglycerophosphocholine (18:1) + palmitoleoyl-CoA(4-) → phosphatidylcholine (1-18:1, 2-16:1) + coenzyme A | cytoplasm | - | - | -
r_2819: lysoPC acyltransferase (1-18:1, 2-18:1), mitochondrial membrane | 1-acylglycerophosphocholine (18:1) + oleoyl-CoA → phosphatidylcholine (1-18:1, 2-18:1) + coenzyme A | cytoplasm | - | - | -
r_2765: MLCL (1-18:1, 2-16:1, 4-16:1):PC (1-16:1, 2-16:1) acyltransferase, mitochondrial membrane | monolysocardiolipin (1-18:1, 2-16:1, 4-16:1) + phosphatidylcholine (1-16:1, 2-16:1) ⇌ cardiolipin (1-18:1, 2-16:1, 3-16:1, 4-16:1) + 1-acylglycerophosphocholine (16:1) | cytoplasm | - | TAZ1 [YPR140W] | -
r_2814: lysoPC acyltransferase (1-16:1, 2-16:1), mitochondrial membrane | 1-acylglycerophosphocholine (16:1) + palmitoleoyl-CoA(4-) → phosphatidylcholine (1-16:1, 2-16:1) + coenzyme A | cytoplasm | - | - | -
r_2815: lysoPC acyltransferase (1-16:1, 2-18:1), mitochondrial membrane | 1-acylglycerophosphocholine (16:1) + oleoyl-CoA → phosphatidylcholine (1-16:1, 2-18:1) + coenzyme A | cytoplasm | - | - | -
r_2586: CL (1-16:0, 2-16:1, 3-18:0, 4-16:1) phospholipase (1-position), mitochondrial membrane | H2O + cardiolipin (1-16:0, 2-16:1, 3-18:0, 4-16:1) → H+ + palmitate + monolysocardiolipin (2-16:1, 3-18:0, 4-16:1) | cytoplasm | - | CLD1 [YGR110W] | -
r_2587: CL (1-16:0, 2-16:1, 3-18:1, 4-16:1) phospholipase (1-position), mitochondrial membrane | H2O + cardiolipin (1-16:0, 2-16:1, 3-18:1, 4-16:1) → H+ + palmitate + monolysocardiolipin (2-16:1, 3-18:1, 4-16:1) | cytoplasm | - | CLD1 [YGR110W] | -
r_2588: CL (1-16:0, 2-16:1, 3-16:0, 4-18:1) phospholipase (1-position), mitochondrial membrane | H2O + cardiolipin (1-16:0, 2-16:1, 3-16:0, 4-18:1) → H+ + palmitate + monolysocardiolipin (2-16:1, 3-16:0, 4-18:1) | cytoplasm | - | CLD1 [YGR110W] | -
r_2589: CL (1-16:0, 2-16:1, 3-16:1, 4-18:1) phospholipase (1-position), mitochondrial membrane | H2O + cardiolipin (1-16:0, 2-16:1, 3-16:1, 4-18:1) → H+ + palmitate + monolysocardiolipin (2-16:1, 3-16:1, 4-18:1) | cytoplasm | - | CLD1 [YGR110W] | -
r_2590: CL (1-18:0, 2-16:1, 3-16:0, 4-16:1) phospholipase (1-position), mitochondrial membrane | H2O + cardiolipin (1-18:0, 2-16:1, 3-16:0, 4-16:1) → H+ + monolysocardiolipin (2-16:1, 3-16:0, 4-16:1) + stearate | cytoplasm | - | CLD1 [YGR110W] | -
r_2591: CL (1-18:0, 2-16:1, 3-16:1, 4-16:1) phospholipase (1-position), mitochondrial membrane | H2O + cardiolipin (1-18:0, 2-16:1, 3-16:1, 4-16:1) → H+ + monolysocardiolipin (2-16:1, 3-16:1, 4-16:1) + stearate | cytoplasm | - | CLD1 [YGR110W] | -
r_2592: CL (1-18:0, 2-16:1, 3-18:0, 4-16:1) phospholipase (1-position), mitochondrial membrane | H2O + cardiolipin (1-18:0, 2-16:1, 3-18:0, 4-16:1) → H+ + monolysocardiolipin (2-16:1, 3-18:0, 4-16:1) + stearate | cytoplasm | - | CLD1 [YGR110W] | -
r_2593: CL (1-18:0, 2-16:1, 3-18:1, 4-16:1) phospholipase (1-position), mitochondrial membrane | H2O + cardiolipin (1-18:0, 2-16:1, 3-18:1, 4-16:1) → H+ + monolysocardiolipin (2-16:1, 3-18:1, 4-16:1) + stearate | cytoplasm | - | CLD1 [YGR110W] | -
r_2594: CL (1-18:0, 2-16:1, 3-16:0, 4-18:1) phospholipase (1-position), mitochondrial membrane | H2O + cardiolipin (1-18:0, 2-16:1, 3-16:0, 4-18:1) → H+ + monolysocardiolipin (2-16:1, 3-16:0, 4-18:1) + stearate | cytoplasm | - | CLD1 [YGR110W] | -
r_2595: CL (1-18:0, 2-16:1, 3-16:1, 4-18:1) phospholipase (1-position), mitochondrial membrane | H2O + cardiolipin (1-18:0, 2-16:1, 3-16:1, 4-18:1) → H+ + monolysocardiolipin (2-16:1, 3-16:1, 4-18:1) + stearate | cytoplasm | - | CLD1 [YGR110W] | -
r_2596: CL (1-16:0, 2-18:1, 3-16:0, 4-16:1) phospholipase (1-position), mitochondrial membrane | H2O + cardiolipin (1-16:0, 2-18:1, 3-16:0, 4-16:1) → H+ + palmitate + monolysocardiolipin (2-18:1, 3-16:0, 4-16:1) | cytoplasm | - | CLD1 [YGR110W] | -
r_2597: CL (1-16:0, 2-18:1, 3-16:1, 4-16:1) phospholipase (1-position), mitochondrial membrane | H2O + cardiolipin (1-16:0, 2-18:1, 3-16:1, 4-16:1) → H+ + palmitate + monolysocardiolipin (2-18:1, 3-16:1, 4-16:1) | cytoplasm | - | CLD1 [YGR110W] | -
r_2598: CL (1-16:0, 2-18:1, 3-18:0, 4-16:1) phospholipase (1-position), mitochondrial membrane | H2O + cardiolipin (1-16:0, 2-18:1, 3-18:0, 4-16:1) → H+ + palmitate + monolysocardiolipin (2-18:1, 3-18:0, 4-16:1) | cytoplasm | - | CLD1 [YGR110W] | -
r_2599: CL (1-16:0, 2-18:1, 3-18:1, 4-16:1) phospholipase (1-position), mitochondrial membrane | H2O + cardiolipin (1-16:0, 2-18:1, 3-18:1, 4-16:1) → H+ + palmitate + monolysocardiolipin (2-18:1, 3-18:1, 4-16:1) | cytoplasm | - | CLD1 [YGR110W] | -
r_2600: CL (1-16:0, 2-18:1, 3-16:0, 4-18:1) phospholipase (1-position), mitochondrial membrane | H2O + cardiolipin (1-16:0, 2-18:1, 3-16:0, 4-18:1) → H+ + palmitate + monolysocardiolipin (2-18:1, 3-16:0, 4-18:1) | cytoplasm | - | CLD1 [YGR110W] | -
r_2601: CL (1-16:0, 2-18:1, 3-16:1, 4-18:1) phospholipase (1-position), mitochondrial membrane | H2O + cardiolipin (1-16:0, 2-18:1, 3-16:1, 4-18:1) → H+ + palmitate + monolysocardiolipin (2-18:1, 3-16:1, 4-18:1) | cytoplasm | - | CLD1 [YGR110W] | -
r_2602: CL (1-16:0, 2-16:1, 3-16:0, 4-16:1) phospholipase (3-position), mitochondrial membrane | H2O + cardiolipin (1-16:0, 2-16:1, 3-16:0, 4-16:1) → H+ + palmitate + monolysocardiolipin (1-16:0, 2-16:1, 4-16:1) | cytoplasm | - | CLD1 [YGR110W] | -
r_2603: CL (1-16:0, 2-16:1, 3-18:0, 4-16:1) phospholipase (3-position), mitochondrial membrane | H2O + cardiolipin (1-16:0, 2-16:1, 3-18:0, 4-16:1) → H+ + stearate + monolysocardiolipin (1-16:0, 2-16:1, 4-16:1) | cytoplasm | - | CLD1 [YGR110W] | -
r_2604: CL (1-16:0, 2-16:1, 3-16:0, 4-18:1) phospholipase (3-position), mitochondrial membrane | H2O + cardiolipin (1-16:0, 2-16:1, 3-16:0, 4-18:1) → H+ + palmitate + monolysocardiolipin (1-16:0, 2-16:1, 4-18:1) | cytoplasm | - | CLD1 [YGR110W] | -
r_2605: CL (1-16:1, 2-16:1, 3-16:0, 4-16:1) phospholipase (3-position), mitochondrial membrane | H2O + cardiolipin (1-16:1, 2-16:1, 3-16:0, 4-16:1) → H+ + palmitate + monolysocardiolipin (1-16:1, 2-16:1, 4-16:1) | cytoplasm | - | CLD1 [YGR110W] | -
r_2606: CL (1-16:1, 2-16:1, 3-18:0, 4-16:1) phospholipase (3-position), mitochondrial membrane | H2O + cardiolipin (1-16:1, 2-16:1, 3-18:0, 4-16:1) → H+ + stearate + monolysocardiolipin (1-16:1, 2-16:1, 4-16:1) | cytoplasm | - | CLD1 [YGR110W] | -
r_2607: CL (1-16:1, 2-16:1, 3-16:0, 4-18:1) phospholipase (3-position), mitochondrial membrane | H2O + cardiolipin (1-16:1, 2-16:1, 3-16:0, 4-18:1) → H+ + palmitate + monolysocardiolipin (1-16:1, 2-16:1, 4-18:1) | cytoplasm | - | CLD1 [YGR110W] | -
r_2608: CL (1-18:0, 2-16:1, 3-16:0, 4-16:1) phospholipase (3-position), mitochondrial membrane | H2O + cardiolipin (1-18:0, 2-16:1, 3-16:0, 4-16:1) → H+ + palmitate + monolysocardiolipin (1-18:0, 2-16:1, 4-16:1) | cytoplasm | - | CLD1 [YGR110W] | -
r_2609: CL (1-18:0, 2-16:1, 3-18:0, 4-16:1) phospholipase (3-position), mitochondrial membrane | H2O + cardiolipin (1-18:0, 2-16:1, 3-18:0, 4-16:1) → H+ + stearate + monolysocardiolipin (1-18:0, 2-16:1, 4-16:1) | cytoplasm | - | CLD1 [YGR110W] | -
r_2610: CL (1-18:0, 2-16:1, 3-16:0, 4-18:1) phospholipase (3-position), mitochondrial membrane | H2O + cardiolipin (1-18:0, 2-16:1, 3-16:0, 4-18:1) → H+ + palmitate + monolysocardiolipin (1-18:0, 2-16:1, 4-18:1) | cytoplasm | - | CLD1 [YGR110W] | -
r_2611: CL (1-18:1, 2-16:1, 3-16:0, 4-16:1) phospholipase (3-position), mitochondrial membrane | H2O + cardiolipin (1-18:1, 2-16:1, 3-16:0, 4-16:1) → H+ + palmitate + monolysocardiolipin (1-18:1, 2-16:1, 4-16:1) | cytoplasm | - | CLD1 [YGR110W] | -
r_2768: MLCL (1-18:1, 2-16:1, 4-16:1):PC (1-16:0, 2-18:1) acyltransferase, mitochondrial membrane | monolysocardiolipin (1-18:1, 2-16:1, 4-16:1) + phosphatidylcholine (1-16:0, 2-18:1) ⇌ cardiolipin (1-18:1, 2-16:1, 3-18:1, 4-16:1) + 1-acylglycerophosphocholine (16:0) | cytoplasm | - | TAZ1 [YPR140W] | -
r_2812: lysoPC acyltransferase (1-16:0, 2-16:1), mitochondrial membrane | 1-acylglycerophosphocholine (16:0) + palmitoleoyl-CoA(4-) → phosphatidylcholine (1-16:0, 2-16:1) + coenzyme A | cytoplasm | - | - | -
r_2813: lysoPC acyltransferase (1-16:0, 2-18:1), mitochondrial membrane | 1-acylglycerophosphocholine (16:0) + oleoyl-CoA → phosphatidylcholine (1-16:0, 2-18:1) + coenzyme A | cytoplasm | - | - | -
r_2612: CL (1-18:1, 2-16:1, 3-18:0, 4-16:1) phospholipase (3-position), mitochondrial membrane | H2O + cardiolipin (1-18:1, 2-16:1, 3-18:0, 4-16:1) → H+ + stearate + monolysocardiolipin (1-18:1, 2-16:1, 4-16:1) | cytoplasm | - | CLD1 [YGR110W] | -
r_2613: CL (1-18:1, 2-16:1, 3-16:0, 4-18:1) phospholipase (3-position), mitochondrial membrane | H2O + cardiolipin (1-18:1, 2-16:1, 3-16:0, 4-18:1) → H+ + palmitate + monolysocardiolipin (1-18:1, 2-16:1, 4-18:1) | cytoplasm | - | CLD1 [YGR110W] | -
r_2614: CL (1-16:0, 2-18:1, 3-16:0, 4-16:1) phospholipase (3-position), mitochondrial membrane | H2O + cardiolipin (1-16:0, 2-18:1, 3-16:0, 4-16:1) → H+ + palmitate + monolysocardiolipin (1-16:0, 2-18:1, 4-16:1) | cytoplasm | - | CLD1 [YGR110W] | -
r_2615: CL (1-16:0, 2-18:1, 3-18:0, 4-16:1) phospholipase (3-position), mitochondrial membrane | H2O + cardiolipin (1-16:0, 2-18:1, 3-18:0, 4-16:1) → H+ + stearate + monolysocardiolipin (1-16:0, 2-18:1, 4-16:1) | cytoplasm | - | CLD1 [YGR110W] | -
r_2616: CL (1-16:0, 2-18:1, 3-16:0, 4-18:1) phospholipase (3-position), mitochondrial membrane | H2O + cardiolipin (1-16:0, 2-18:1, 3-16:0, 4-18:1) → H+ + palmitate + monolysocardiolipin (1-16:0, 2-18:1, 4-18:1) | cytoplasm | - | CLD1 [YGR110W] | -
r_2617: CL (1-16:1, 2-18:1, 3-16:0, 4-16:1) phospholipase (3-position), mitochondrial membrane | H2O + cardiolipin (1-16:1, 2-18:1, 3-16:0, 4-16:1) → H+ + palmitate + monolysocardiolipin (1-16:1, 2-18:1, 4-16:1) | cytoplasm | - | CLD1 [YGR110W] | -
r_2618: CL (1-16:1, 2-18:1, 3-18:0, 4-16:1) phospholipase (3-position), mitochondrial membrane | H2O + cardiolipin (1-16:1, 2-18:1, 3-18:0, 4-16:1) → H+ + stearate + monolysocardiolipin (1-16:1, 2-18:1, 4-16:1) | cytoplasm | - | CLD1 [YGR110W] | -
r_2619: CL (1-16:1, 2-18:1, 3-16:0, 4-18:1) phospholipase (3-position), mitochondrial membrane | H2O + cardiolipin (1-16:1, 2-18:1, 3-16:0, 4-18:1) → H+ + palmitate + monolysocardiolipin (1-16:1, 2-18:1, 4-18:1) | cytoplasm | - | CLD1 [YGR110W] | -
r_2816: lysoPC acyltransferase (1-18:0, 2-16:1), mitochondrial membrane | 1-acylglycerophosphocholine (18:0) + palmitoleoyl-CoA(4-) → phosphatidylcholine (1-18:0, 2-16:1) + coenzyme A | cytoplasm | - | - | -
r_2817: lysoPC acyltransferase (1-18:0, 2-18:1), mitochondrial membrane | 1-acylglycerophosphocholine (18:0) + oleoyl-CoA → phosphatidylcholine (1-18:0, 2-18:1) + coenzyme A | cytoplasm | - | - | -
r_3032: LPC phospholipase B (18:0), ER membrane | H2O + 1-acylglycerophosphocholine (18:0) → H+ + stearate + sn-glycero-3-phosphocholine | cytoplasm | - | NTE1 [YML059C] | -
r_3034: PC phospholipase B (1-16:0, 2-16:1), cell envelope | phosphatidylcholine (1-16:0, 2-16:1) + H2O → H+ + 1-acylglycerophosphocholine (16:0) + palmitoleate | cytoplasm | - | PLB1 [YMR008C] | -
r_3042: LPC phospholipase B (16:0), cell envelope | H2O + 1-acylglycerophosphocholine (16:0) → H+ + sn-glycero-3-phosphocholine + palmitate | cytoplasm | - | PLB1 [YMR008C] | -
r_3035: PC phospholipase B (1-16:1, 2-16:1), cell envelope | H2O + phosphatidylcholine (1-16:1, 2-16:1) → H+ + palmitoleate + 1-acylglycerophosphocholine (16:1) | cytoplasm | - | PLB1 [YMR008C] | -
r_3043: LPC phospholipase B (16:1), cell envelope | H2O + 1-acylglycerophosphocholine (16:1) → H+ + sn-glycero-3-phosphocholine + palmitoleate | cytoplasm | - | PLB1 [YMR008C] | -
r_3036: PC phospholipase B (1-18:0, 2-16:1), cell envelope | H2O + phosphatidylcholine (1-18:0, 2-16:1) → H+ + palmitoleate + 1-acylglycerophosphocholine (18:0) | cytoplasm | - | PLB1 [YMR008C] | -
r_3044: LPC phospholipase B (18:0), cell envelope | H2O + 1-acylglycerophosphocholine (18:0) → H+ + sn-glycero-3-phosphocholine + stearate | cytoplasm | - | PLB1 [YMR008C] | -
r_3037: PC phospholipase B (1-18:1, 2-16:1), cell envelope | H2O + phosphatidylcholine (1-18:1, 2-16:1) → H+ + palmitoleate + 1-acylglycerophosphocholine (18:1) | cytoplasm | - | PLB1 [YMR008C] | -
r_3045: LPC phospholipase B (18:1), cell envelope | H2O + 1-acylglycerophosphocholine (18:1) → H+ + sn-glycero-3-phosphocholine + oleate | cytoplasm | - | PLB1 [YMR008C] | -
r_3038: PC phospholipase B (1-16:0, 2-18:1), cell envelope | H2O + phosphatidylcholine (1-16:0, 2-18:1) → H+ + 1-acylglycerophosphocholine (16:0) + oleate | cytoplasm | - | PLB1 [YMR008C] | -
r_3039: PC phospholipase B (1-16:1, 2-18:1), cell envelope | H2O + phosphatidylcholine (1-16:1, 2-18:1) → H+ + 1-acylglycerophosphocholine (16:1) + oleate | cytoplasm | - | PLB1 [YMR008C] | -
r_3040: PC phospholipase B (1-18:0, 2-18:1), cell envelope | H2O + phosphatidylcholine (1-18:0, 2-18:1) → H+ + 1-acylglycerophosphocholine (18:0) + oleate | cytoplasm | - | PLB1 [YMR008C] | -
r_3041: PC phospholipase B (1-18:1, 2-18:1), cell envelope | H2O + phosphatidylcholine (1-18:1, 2-18:1) → H+ + 1-acylglycerophosphocholine (18:1) + oleate | cytoplasm | - | PLB1 [YMR008C] | -
r_3046: PE phospholipase B (1-16:0, 2-16:1), cell envelope | H2O + phosphatidylethanolamine (1-16:0, 2-16:1) → H+ + palmitoleate + 1-acylglycerophosphoethanolamine (16:0) | cytoplasm | - | PLB2 [YMR006C] or PLB1 [YMR008C] | -
r_3054: LPE phospholipase B (16:0), cell envelope | H2O + 1-acylglycerophosphoethanolamine (16:0) → H+ + palmitate + sn-glycero-3-phosphoethanolamine | cytoplasm | - | PLB2 [YMR006C] or PLB1 [YMR008C] | -
r_3047: PE phospholipase B (1-16:1, 2-16:1), cell envelope | H2O + phosphatidylethanolamine (1-16:1, 2-16:1) → H+ + palmitoleate + 1-acylglycerophosphoethanolamine (16:1) | cytoplasm | - | PLB2 [YMR006C] or PLB1 [YMR008C] | -
r_3055: LPE phospholipase B (16:1), cell envelope | H2O + 1-acylglycerophosphoethanolamine (16:1) → H+ + palmitoleate + sn-glycero-3-phosphoethanolamine | cytoplasm | - | PLB2 [YMR006C] or PLB1 [YMR008C] | -
r_3048: PE phospholipase B (1-18:0, 2-16:1), cell envelope | H2O + phosphatidylethanolamine (1-18:0, 2-16:1) → H+ + palmitoleate + 1-acylglycerophosphoethanolamine (18:0) | cytoplasm | - | PLB2 [YMR006C] or PLB1 [YMR008C] | -
r_3056: LPE phospholipase B (18:0), cell envelope | H2O + 1-acylglycerophosphoethanolamine (18:0) → H+ + stearate + sn-glycero-3-phosphoethanolamine | cytoplasm | - | PLB2 [YMR006C] or PLB1 [YMR008C] | -
r_3049: PE phospholipase B (1-18:1, 2-16:1), cell envelope | H2O + phosphatidylethanolamine (1-18:1, 2-16:1) → H+ + palmitoleate + 1-acylglycerophosphoethanolamine (18:1) | cytoplasm | - | PLB2 [YMR006C] or PLB1 [YMR008C] | -
r_3057: LPE phospholipase B (18:1), cell envelope | H2O + 1-acylglycerophosphoethanolamine (18:1) → H+ + oleate + sn-glycero-3-phosphoethanolamine | cytoplasm | - | PLB2 [YMR006C] or PLB1 [YMR008C] | -
r_3050: PE phospholipase B (1-16:0, 2-18:1), cell envelope | H2O + phosphatidylethanolamine (1-16:0, 2-18:1) → H+ + oleate + 1-acylglycerophosphoethanolamine (16:0) | cytoplasm | - | PLB2 [YMR006C] or PLB1 [YMR008C] | -
r_3051: PE phospholipase B (1-16:1, 2-18:1), cell envelope | H2O + phosphatidylethanolamine (1-16:1, 2-18:1) → H+ + oleate + 1-acylglycerophosphoethanolamine (16:1) | cytoplasm | - | PLB2 [YMR006C] or PLB1 [YMR008C] | -
r_3052: PE phospholipase B (1-18:0, 2-18:1), cell envelope | H2O + phosphatidylethanolamine (1-18:0, 2-18:1) → H+ + oleate + 1-acylglycerophosphoethanolamine (18:0) | cytoplasm | - | PLB2 [YMR006C] or PLB1 [YMR008C] | -
r_3053: PE phospholipase B (1-18:1, 2-18:1), cell envelope | H2O + phosphatidylethanolamine (1-18:1, 2-18:1) → H+ + oleate + 1-acylglycerophosphoethanolamine (18:1) | cytoplasm | - | PLB2 [YMR006C] or PLB1 [YMR008C] | -
r_3075: PI phospholipase B (1-16:1, 2-18:1), cell envelope | 1-phosphatidyl-1D-myo-inositol (1-16:1, 2-18:1) + H2O → H+ + oleate + 1-acylglycerophosphoinositol (16:1) | cytoplasm | - | PLB3 [YOL011W] | -
r_3079: LPI phospholipase B (16:1), cell envelope | H2O + 1-acylglycerophosphoinositol (16:1) → 2 H+ + palmitoleate + 1-(sn-glycero-3-phospho)-1D-myo-inositol | cytoplasm | - | PLB3 [YOL011W] | -
r_3077: PI phospholipase B (1-18:1, 2-18:1), cell envelope | 1-phosphatidyl-1D-myo-inositol (1-18:1, 2-18:1) + H2O → H+ + oleate + 1-acylglycerophosphoinositol (18:1) | cytoplasm | - | PLB3 [YOL011W] | -
r_3081: LPI phospholipase B (18:1), cell envelope | H2O + 1-acylglycerophosphoinositol (18:1) → 2 H+ + oleate + 1-(sn-glycero-3-phospho)-1D-myo-inositol | cytoplasm | - | PLB3 [YOL011W] | -
r_3104: PC phospholipase D (1-16:0, 2-16:1), cell envelope | H+ + phosphatidylcholine (1-16:0, 2-16:1) + H2O → choline + phosphatidate (1-16:0, 2-16:1) | cytoplasm | - | SPO14 [YKR031C] | -
r_3105: PC phospholipase D (1-16:1, 2-16:1), cell envelope | H+ + H2O + phosphatidylcholine (1-16:1, 2-16:1) → choline + phosphatidate (1-16:1, 2-16:1) | cytoplasm | - | SPO14 [YKR031C] | -
r_3106: PC phospholipase D (1-18:0, 2-16:1), cell envelope | H+ + H2O + phosphatidylcholine (1-18:0, 2-16:1) → choline + phosphatidate (1-18:0, 2-16:1) | cytoplasm | - | SPO14 [YKR031C] | -
r_3107: PC phospholipase D (1-18:1, 2-16:1), cell envelope | H+ + H2O + phosphatidylcholine (1-18:1, 2-16:1) → choline + phosphatidate (1-18:1, 2-16:1) | cytoplasm | - | SPO14 [YKR031C] | -
r_3108: PC phospholipase D (1-16:0, 2-18:1), cell envelope | H+ + H2O + phosphatidylcholine (1-16:0, 2-18:1) → choline + phosphatidate (1-16:0, 2-18:1) | cytoplasm | - | SPO14 [YKR031C] | -
r_3109: PC phospholipase D (1-16:1, 2-18:1), cell envelope | H+ + H2O + phosphatidylcholine (1-16:1, 2-18:1) → choline + phosphatidate (1-16:1, 2-18:1) | cytoplasm | - | SPO14 [YKR031C] | -
r_3110: PC phospholipase D (1-18:0, 2-18:1), cell envelope | H+ + H2O + phosphatidylcholine (1-18:0, 2-18:1) → choline + phosphatidate (1-18:0, 2-18:1) | cytoplasm | - | SPO14 [YKR031C] | -
r_3111: PC phospholipase D (1-18:1, 2-18:1), cell envelope | H+ + H2O + phosphatidylcholine (1-18:1, 2-18:1) → choline + phosphatidate (1-18:1, 2-18:1) | cytoplasm | - | SPO14 [YKR031C] | -
r_4309: Putative esterase YMR210W (EC 3.1.1.-) | H2O + 1-oleoyl-sn-glycerol → glycerol + H+ + oleate | cytoplasm | - | MGL2 [YMR210W] | -